One subsystem of Pseudomonas_aeruginosa_T52373_SEED_model (liaochen1988/Source_code_for_Pseudomonas_Metabolomics_Paper), a genome-scale metabolic model of Pseudomonas aeruginosa: 10 reactions and 7 genes.
The model file names no subsystems; reactions are grouped by the subsystem or pathway that their identifiers have in BiGG, VMH, KEGG or MetaCyc, so a group may be only a fragment of its pathway.

1. 5-methyltetrahydrofolate:NADP+ oxidoreductase, EC 1.5.1.20
   NADP + 5-Methyltetrahydrofolate <-> NADPH + H+ + 5-10-Methylenetetrahydrofolate  (cytosol_0)
   Genes: fig|287.6632.peg.459

2. 5,10-methylenetetrahydrofolate:NADP+ oxidoreductase, EC 1.5.1.5
   NADP + 5-10-Methylenetetrahydrofolate <-> NADPH + 5-10-Methenyltetrahydrofolate  (cytosol_0)
   Genes: fig|287.6632.peg.3366 and fig|287.6632.peg.3366

3. 5,10-Methenyltetrahydrofolate 5-hydrolase(decyclizing), EC 3.5.4.9
   H2O + 5-10-Methenyltetrahydrofolate <-> H+ + 10-Formyltetrahydrofolate  (cytosol_0)
   Genes: fig|287.6632.peg.3366 and fig|287.6632.peg.3366

4. rxn03005, EC 2.1.2.2
   2 H+ + Tetrahydrofolate + N-Formyl-GAR <-> H2O + 5-10-Methenyltetrahydrofolate + GAR  (cytosol_0)
   Genes: fig|287.6632.peg.4266

5. S Aminomethyldihydrolipoylprotein 6S tetrahydrofolate aminomethyltransferase ammonia forming, EC 2.1.2.10
   H2O + 5-10-Methenyltetrahydrofolate <-> H+ + 5-Formyltetrahydrofolate  (cytosol_0)
   Genes: fig|287.6632.peg.4266

6. 5-Formyltetrahydrofolate:L-glutamate N-formiminotransferase, EC 2.1.2.5
   L-Glutamate + 5-Formyltetrahydrofolate <-> H+ + Tetrahydrofolate + N-Formyl-L-glutamate  (cytosol_0)
   Genes: fig|287.6632.peg.18

7. 5,6,7,8-Tetrahydrofolate:NADP+ oxidoreductase, EC 1.5.1.3
   NADP + Tetrahydrofolate <-> NADPH + H+ + Dihydrofolate  (cytosol_0)
   Genes: fig|287.6632.peg.1553 or fig|287.6632.peg.374

8. Dihydrofolate:NADP+ oxidoreductase, EC 1.5.1.3
   NADP + Dihydrofolate <-> NADPH + H+ + Folate  (cytosol_0)
   Genes: fig|287.6632.peg.1553 or fig|287.6632.peg.374

9. 5-Formyltetrahydrofolate cyclo-ligase (ADP-forming), EC 6.3.3.2
   ATP + 5-Formyltetrahydrofolate -> ADP + Phosphate + 5-10-Methenyltetrahydrofolate  (cytosol_0)
   Genes: fig|287.6632.peg.5566

10. 5-methyltetrahydrofolate:NAD+ oxidoreductase, EC 1.5.1.20
   NAD + 5-Methyltetrahydrofolate <-> NADH + H+ + 5-10-Methylenetetrahydrofolate  (cytosol_0)
   Genes: fig|287.6632.peg.459

Subsystem: One carbon pool by folate